# Carbon fixation in photosynthetic organisms - Chlamydia trachomatis L2b/Canada1
KEGG pathway ctlc00710
Organism: Chlamydia trachomatis L2b/Canada1 (Prokaryotes > Bacteria > Chlamydiota > Chlamydia)
Projected from a reference pathway through KEGG orthologs, so not all of it need apply to this organism.
Class: Metabolism > Energy metabolism

## Reductive pentose phosphate cycle (Calvin cycle) (module M00165, partly present)
1. CO2 + D-Ribulose 1,5-bisphosphate => 3-Phospho-D-glycerate. Reaction R00024. No gene is listed for this step.
2. 3-Phospho-D-glycerate => 3-Phospho-D-glyceroyl phosphate. ATP + 3-Phospho-D-glycerate <=> ADP + 3-Phospho-D-glyceroyl phosphate (R01512, EC 2.7.2.3). Catalysed by phosphoglycerate kinase: L2BCAN1_00734.
3. 3-Phospho-D-glyceroyl phosphate => D-Glyceraldehyde 3-phosphate. D-Glyceraldehyde 3-phosphate + Orthophosphate + NAD+ <=> 3-Phospho-D-glyceroyl phosphate + NADH + H+ (R01061, EC 1.2.1.12). Catalysed by glyceraldehyde 3-phosphate dehydrogenase (phosphorylating): L2BCAN1_00532.
4. D-Glyceraldehyde 3-phosphate <=> Glycerone phosphate (R01015, EC 5.3.1.1). Catalysed by triosephosphate isomerase (TIM): L2BCAN1_00339.
5. D-Glyceraldehyde 3-phosphate + Glycerone phosphate => D-Fructose 1,6-bisphosphate. D-Fructose 1,6-bisphosphate <=> Glycerone phosphate + D-Glyceraldehyde 3-phosphate (R01068, EC 4.1.2.13). Catalysed by fructose-bisphosphate aldolase, class I: L2BCAN1_00220.
6. D-Fructose 1,6-bisphosphate => D-Fructose 6-phosphate. Reaction R00762. No gene is listed for this step.
7. D-Fructose 6-phosphate + D-Glyceraldehyde 3-phosphate <=> D-Erythrose 4-phosphate + D-Xylulose 5-phosphate (R01067, EC 2.2.1.1). Catalysed by transketolase: L2BCAN1_00799.
8. D-Erythrose 4-phosphate + Glycerone phosphate => Sedoheptulose 1,7-bisphosphate. Sedoheptulose 1,7-bisphosphate <=> Glycerone phosphate + D-Erythrose 4-phosphate (R01829, EC 4.1.2.13). Catalysed by fructose-bisphosphate aldolase, class I: L2BCAN1_00220.
9. From the product of step 7: D-Erythrose 4-phosphate + D-Fructose 6-phosphate => Sedoheptulose 7-phosphate + D-Glyceraldehyde 3-phosphate. Sedoheptulose 7-phosphate + D-Glyceraldehyde 3-phosphate <=> D-Erythrose 4-phosphate + D-Fructose 6-phosphate (R08575, EC 2.2.1.2). Catalysed by transaldolase: L2BCAN1_00320.
10. From the product of step 8: Sedoheptulose 1,7-bisphosphate => Sedoheptulose 7-phosphate. Reaction R01845. No gene is listed for this step.
11. Sedoheptulose 7-phosphate + D-Glyceraldehyde 3-phosphate <=> D-Ribose 5-phosphate + D-Xylulose 5-phosphate (R01641, EC 2.2.1.1). Catalysed by transketolase: L2BCAN1_00799.
12. D-Ribose 5-phosphate <=> D-Ribulose 5-phosphate (R01056, EC 5.3.1.6). Catalysed by ribose 5-phosphate isomerase A: L2BCAN1_00218.
13. From the product of step 11: D-Xylulose 5-phosphate => D-Ribulose 5-phosphate. D-Ribulose 5-phosphate <=> D-Xylulose 5-phosphate (R01529, EC 5.1.3.1). Catalysed by ribulose-phosphate 3-epimerase: L2BCAN1_00124.
14. D-Ribulose 5-phosphate => D-Ribulose 1,5-bisphosphate. Reaction R01523. No gene is listed for this step.

## Further reactions
  Oxaloacetate => (S)-Malate. (S)-Malate + NAD+ <=> Oxaloacetate + NADH + H+ (R00342, EC 1.1.1.37). Catalysed by malate dehydrogenase: L2BCAN1_00391.
